Path2Models BMID000000141444: Fatty acid elongation
Organism: Bacteroides fragilis (strain ATCC 25285 / NCTC 9343)
1 reaction and 3 genes.
The model assigns no subsystems; reactions are grouped by the KEGG pathway of their KEGG reaction, so a group may be only a fragment of its pathway. Arrows are two-way because the pipeline did not curate directions.

reaction | equation | compartment | EC | gene rule | PMID
Palmitoyl-CoA hydrolase | H2O + palmitoyl-CoA ⇌ H(+) + palmitate + CoA | intracellular | 3.1.2.2, 3.1.2.22 | BF0320 or BF1886 or BF3628 | -